Valine, leucine, and isoleucine metabolism in an organism or community that the file does not name
Subsystem of Y_pseudotuberculosis (behzadk/ParaGEM), a genome-scale metabolic model of an organism or community that the file does not name. It holds 16 reactions and 18 genes.
The model file names no subsystems; reactions are grouped by the subsystem or pathway that their identifiers have in BiGG, VMH, KEGG or MetaCyc, so a group may be only a fragment of its pathway.

1. Dihydroxy-acid dehydratase (2,3-dihydroxy-3-methylbutanoate) (DHAD1), EC 4.2.1.9
   (R)-2,3-Dihydroxy-3-methylbutanoate -> 3-Methyl-2-oxobutanoate + H2O  (cytosol)
   Genes: AJJ59802_1

2. 2-isopropylmalate synthase (IPPS), EC 2.3.3.13
   3-Methyl-2-oxobutanoate + Acetyl-CoA + H2O -> 3-Carboxy-3-hydroxy-4-methylpentanoate + CoA + H+  (cytosol)
   Genes: AJJ61007_1

3. 2-isopropylmalate hydratase (IPPMIb), EC 4.2.1.33
   2-Isopropylmaleate + H2O <-> 3-Carboxy-3-hydroxy-4-methylpentanoate  (cytosol)
   Genes: AJJ57495_1 and AJJ60569_1

4. Valine transaminase (VALTA), EC 2.6.1.6
   2-Oxoglutarate + L-Valine <-> 3-Methyl-2-oxobutanoate + L-Glutamate  (cytosol)
   Genes: AJJ60177_1

5. Valine-pyruvate aminotransferase (VPAMTr), EC 2.6.1.66
   3-Methyl-2-oxobutanoate + L-Alanine -> Pyruvate + L-Valine  (cytosol)
   Genes: AJJ59124_1 or AJJ59175_1

6. 2-aceto-2-hydroxybutanoate synthase (ACHBS), EC 2.2.1.6
   2-Oxobutanoate + H+ + Pyruvate -> (S)-2-Aceto-2-hydroxybutanoate + CO2  (cytosol)
   Genes: (AJJ57572_1 and AJJ57819_1) or (AJJ58337_1 and AJJ58844_1)

7. Ketol-acid reductoisomerase (2-Acetolactate) (KARA2), EC 1.1.1.86
   (S)-2-Aceto-2-hydroxybutanoate + H+ + NADPH <-> (R)-2,3-Dihydroxy-3-methylpentanoate + NADP+  (cytosol)
   Genes: AJJ58982_1

8. Dihydroxy-acid dehydratase (2,3-dihydroxy-3-methylpentanoate) (DHAD2), EC 4.2.1.9
   (R)-2,3-Dihydroxy-3-methylpentanoate -> (S)-3-Methyl-2-oxopentanoate + H2O  (cytosol)
   Genes: AJJ59802_1

9. Isoleucine transaminase (ILETA), EC 2.6.1.42
   2-Oxoglutarate + L-Isoleucine <-> (S)-3-Methyl-2-oxopentanoate + L-Glutamate  (cytosol)
   Genes: AJJ60177_1

10. Leucine transaminase (irreversible) (LEUTAi), EC 2.6.1.67
   4-Methyl-2-oxopentanoate + L-Glutamate -> 2-Oxoglutarate + L-Leucine  (cytosol)
   Genes: AJJ57314_1 or AJJ60177_1

11. Acetolactate synthase (ACLS), EC 2.2.1.6
   H+ + 2 Pyruvate -> (S)-2-Acetolactate + CO2  (cytosol)
   Genes: (AJJ57572_1 and AJJ57819_1) or (AJJ58195_1 and AJJ60972_1) or (AJJ58337_1 and AJJ58844_1)

12. Ketol-acid reductoisomerase (2,3-dihydroxy-3-methylbutanoate) (KARA1), EC 1.1.1.86
   (R)-2,3-Dihydroxy-3-methylbutanoate + NADP+ <-> (S)-2-Acetolactate + H+ + NADPH  (cytosol)
   Genes: AJJ58982_1

13. 3-isopropylmalate dehydrogenase (IPMD), EC 1.1.1.85
   3-Carboxy-2-hydroxy-4-methylpentanoate + NAD+ -> 3-Carboxy-4-methyl-2-oxopentanoate + H+ + NADH  (cytosol)
   Genes: AJJ59836_1

14. 2-Oxo-4-methyl-3-carboxypentanoate decarboxylation (OMCDC), EC 1.1.1.85
   3-Carboxy-4-methyl-2-oxopentanoate + H+ -> 4-Methyl-2-oxopentanoate + CO2  (cytosol)
   Genes: AJJ59836_1 (can also be spontaneous)

15. 3-isopropylmalate dehydratase (IPPMIa), EC 4.2.1.33
   3-Carboxy-2-hydroxy-4-methylpentanoate <-> 2-Isopropylmaleate + H2O  (cytosol)
   Genes: AJJ57495_1 and AJJ60569_1

16. L-threonine deaminase (THRD_L), EC 4.3.1.19
   L-Threonine -> 2-Oxobutanoate + Ammonium  (cytosol)
   Genes: AJJ59658_1 or AJJ60098_1

Genes: AJJ57572_1, AJJ57819_1, AJJ58337_1, AJJ58844_1, AJJ58195_1, AJJ60972_1, AJJ59802_1, AJJ60177_1, AJJ59836_1, AJJ57495_1, AJJ60569_1, AJJ61007_1, AJJ58982_1, AJJ57314_1, AJJ59658_1, AJJ60098_1, AJJ59124_1, AJJ59175_1